Terpenoid backbone biosynthesis in Filifactor alocis ATCC 35896
Subsystem of Filifactor alocis ATCC 35896 (cgj-tang/MAMBO_MCMC_run), a genome-scale metabolic model of Filifactor alocis ATCC 35896. It holds 6 reactions and 4 genes.
The model file names no subsystems; reactions are grouped by the subsystem or pathway that their identifiers have in BiGG, VMH, KEGG or MetaCyc, so a group may be only a fragment of its pathway.

reaction | equation | compartment | EC | gene rule | PMID
4-hydroxy-3-methylbut-2-enyl diphosphate reductase (NADP), reversible | 1-hydroxy-2-methyl-2-(E)-butenyl 4-diphosphate + H+ + NADPH ⇌ Dimethylallyl diphosphate + H2O + NADP+ | cytosol | 1.17.1.2 | g.26890.CDS.1512 | -
1-deoxy-D-xylulose reductoisomerase, reversible | 1-deoxy-D-xylulose 5-phosphate + H+ + NADPH ⇌ 2-C-methyl-D-erythritol 4-phosphate + NADP+ | cytosol | 1.1.1.267 | g.26890.CDS.1592 | -
isopentenyl-diphosphateNAD(P)+ oxidoreductase | 1-hydroxy-2-methyl-2-(E)-butenyl 4-diphosphate + H+ + NADPH → H2O + Isopentenyl diphosphate + NADP+ | cytosol | 1.17.1.2 | g.26890.CDS.1512 | -
geranylgeranyltranstransferase | 2-trans,6-trans,10-trans-geranylgeranyl diphosphate(3-) + Isopentenyl diphosphate → all-trans-Pentaprenyl diphosphate + Diphosphate | cytosol | 2.5.1.81 | g.26890.CDS.461 or g.26890.CDS.549 | -
trans-pentaprenyltranstransferase | Isopentenyl diphosphate + all-trans-Pentaprenyl diphosphate → all-trans-Hexaprenyl diphosphate + Diphosphate | cytosol | 2.5.1.90 | g.26890.CDS.461 or g.26890.CDS.549 | -
all-trans-Heptaprenyltransferase | all-trans-Heptaprenyl diphosphate + Isopentenyl diphosphate → all-trans-Octaprenyl diphosphate + Diphosphate | cytosol | 2.5.1.90 | g.26890.CDS.461 | -

Genes: g.26890.CDS.1512, g.26890.CDS.1592, g.26890.CDS.461, g.26890.CDS.549